Nucleotide sugar metabolism in Enterococcus faecalis ERV25
Subsystem of AGORA2 Enterococcus faecalis ERV25, a genome-scale metabolic model of Enterococcus faecalis ERV25, version 2.01. It holds 5 reactions and 12 genes.

1. CDP-3,6-dideoxy-D-glucose 2-epimerase
   CDP-3,6-dideoxy-D-glucose ⇌ CDP-3,6-dideoxy-D-mannose  (cytosol)
   Genes: HMPREF1331_RS04460 or WP_002415852.1

2. Glucose-1-Phosphate Thymidylyltransferase, EC 2.7.7.24
   dTTP + D-Glucose 1-phosphate + H+ → dTDP-glucose(2-) + Diphosphate  (cytosol)
   Genes: WP_002364387.1 or HMPREF1331_RS14945

3. DTDPglucose 4, 6-Dehydratase, EC 4.2.1.46
   dTDP-glucose(2-) → dTDP-4-dehydro-6-deoxy-alpha-D-glucose(2-) + H2O  (cytosol)
   Genes: HMPREF1331_RS14955 or WP_002383751.1 or HMPREF1331_RS15045 or WP_002359895.1

4. ADP:D-ribose-5-phosphate adenylyltransferase
   ADP + H+ + alpha-D-Ribose 5-phosphate ⇌ ADPribose + phosphate  (cytosol)
   Genes: WP_010715108.1 or HMPREF1331_RS10755

5. ATP:D-ribose-5-phosphate 1-phosphotransferase
   ATP + alpha-D-Ribose 5-phosphate ⇌ ADP + H+ + D-Ribose 1,5-bisphosphate  (cytosol)
   Genes: HMPREF1331_RS12910 or WP_002356618.1

Genes: HMPREF1331_RS04460, WP_002415852.1, WP_002364387.1, HMPREF1331_RS14945, WP_010715108.1, HMPREF1331_RS10755, HMPREF1331_RS12910, WP_002356618.1, HMPREF1331_RS14955, WP_002383751.1, HMPREF1331_RS15045, WP_002359895.1